2702.435 (emmamglass/bacterialvaginosis_interactions): Reactions with no subsystem
Organism: Gardnerella vaginalis
89 reactions and 50 genes.
The model names genes by KEGG entries, such as aur:HMPREF9243_1865. These are probably homologs, not this organism's own genes.

reaction | equation | compartment | EC | gene rule | PMID
N-Acetylmuramoyl-Ala amidohydrolase | N-Acetylmuramoyl-Ala + H2O ⇌ N-Acetyl-D-muramoate + L-Alanine | cytosol | 3.5.1.28 | aur:HMPREF9243_1865 or aft:BBF96_05200 or lagl:BEN83_03485 or mcu:HMPREF0573_11206 or cth:Cthe_0605 | -
Protein biosynthesis | 0.5 L-Asparagine + 0.05 L-Histidine + 0.05 L-Tryptophan + 0.5 L-Alanine + 0.25 L-Arginine + 0.5 L-Aspartate + 0.05 L-Cysteine + 0.25 L-Glutamine + 0.5 L-Glutamate + 0.5 Glycine + 0.5 L-Isoleucine + 0.5 L-Leucine + 0.5 L-Lysine + 0.25 L-Methionine + 0.5 L-Phenylalanine + 0.25 L-Proline + 0.5 L-Serine + 0.5 L-Threonine + 0.25 L-Tyrosine + 0.5 L-Valine + H2O + 20 ATP → Protein biosynthesis + 20 ADP + 20 Phosphate | cytosol | - | - | -
Biomass Reaction | 0.4 Protein biosynthesis + 0.15 RNA transcription + 0.05 DNA replication + 0.05 Lipid + 0.2 Cell Wall polymer + 0.2 Cofactor Pool + 20 H2O + 20 ATP → Biomass + 20 ADP + 20 Phosphate | cytosol | - | - | -
aminopeptidase (ala-leu) | L-ala-L-leu + H2O ⇌ L-Alanine + L-Leucine | cytosol | - | - | -
Ornithine Ketoacid Aminotransferase | Pyruvate + Ornithine ⇌ L-Alanine + L-Glutamate5-semialdehyde | cytosol | 2.6.1.13 | - | -
aminopeptidase (met-ala) | L-met-L-ala + H2O ⇌ L-Alanine + L-Methionine | cytosol | - | - | -
aminopeptidase (ala-gln) | L-ala-L-gln + H2O ⇌ L-Alanine + L-Glutamine | cytosol | - | - | -
aminopeptidase (ala-his) | L-ala-L-his + H2O ⇌ L-Alanine + L-Histidine | cytosol | - | - | -
para-aminobenzoate synthetase component II | L-Glutamine + Chorismate → ABEE + Pyruvate + L-Glutamate + H+ | cytosol | - | - | -
(S)-2-Acetolactate pyruvate-lyase (carboxylating) | 2-Hydroxyethyl-ThPP + Pyruvate ⇌ (2S)-2-hydroxy-2-methyl-3-oxobutanoate + TPP | cytosol | 2.2.1.6 | gvh:HMPREF9231_0674 | -
(S)-2-Aceto-2-hydroxybutanoate pyruvate-lyase (carboxylating) | 2-Oxobutyrate + 2-Hydroxyethyl-ThPP ⇌ 2-Aceto-2-hydroxybutanoate + TPP | cytosol | 2.2.1.6 | gvh:HMPREF9231_0674 | -
2-Acetolactate pyruvate-lyase (carboxylating) | Pyruvate + 2-Hydroxyethyl-ThPP ⇌ TPP + ALCTT | cytosol | 2.2.1.6 | gvh:HMPREF9231_0674 | -
Pyruvate Oxidase (2) | H2O + 1.5 O2 + Phosphate + Pyruvate + H+ ⇌ CO2 + 2 H2O2 + Acetylphosphate | cytosol | - | - | -
Acetyl-Phosphate Ammonia:Thioredoxin Disulfide Oxidoreductase(Glycine-Forming) | H2O + NH3 + Acetylphosphate + trdox ⇌ Phosphate + Glycine + H+ + trdrd | cytosol | 1.21.4.2 | - | -
Glycodeoxycholate amidohydrolase | Glycodeoxycholate + H2O ⇌ Deoxycholate + Glycine | cytosol | 3.5.1.24 | metg:HT051_02635 | -
Taurodeoxycholate amidohydrolase | Taurodeoxycholate + H2O ⇌ Taurine + Deoxycholate | cytosol | 3.5.1.24 | metg:HT051_02635 | -
O3-Acetyl-L-serine acetate-lyase (adding hydrogen sulfide) | H2S2O3 + O-Acetyl-L-serine + trdrd ⇌ Acetate + H+ + Sulfite + L-Cysteine + trdox | cytosol | 2.5.1.47, 2.5.1.49 | gvh:HMPREF9231_0553 or pfla:Pflav_073950 | -
Hydrogen Sulfide Nadp Oxidoreductase | 3 H2O + NADP + H2S ⇌ NADPH + 5 H+ + Sulfite | cytosol | - | - | -
biotin synthase (ala-L producing) | Dethiobiotin + L-Cysteine → L-Alanine + 2 H+ + BIOT | cytosol | - | - | -
Cofactor Pool | 0.005 Fe2+ + 0.005 BIOT + 0.005 PAN + 0.005 Pyridoxol + 0.005 Folate + 0.005 Nicotinamide + 0.005 ABEE + 0.005 Riboflavin + 0.005 Thiamin + 0.005 Co2+ + 0.005 Mn2+ + 0.005 Mg + 0.005 Na+ + 0.005 Ca2+ + 0.005 K+ + 0.005 Cl- + 0.005 Acetyl-CoA + 0.0005 CoA + 0.0005 FAD + 0.005 NAD + 0.005 NADH + 0.005 NADP + 0.005 NADPH + 0.005 ATP + 0.005 ADP + 0.5 Phosphate + 0.005 PPi + 0.005 GTP + 0.005 GDP → Cofactor Pool | cytosol | - | - | -
Alpha-Amylase, Amy3, Putative / 1,4-Alpha-D-Glucan Glucanohydrolase, Putative | Starch ⇌ Dextrin | cytosol | 3.2.1.1 | gvg:HMPREF0421_20579 or gvg:HMPREF0421_20243 | -
Udp-Glucose:1,2-Diacyl-3-O-(Alpha-D-Glucopyranosyl)-Sn-Glycerol (1->2) Glucosyltransferase | 1,2-Diacyl-3-O-(alpha-D-glucopyranosyl)-sn-glycerol + UDP-glucose ⇌ Glcalpha1->2Glcalpha1->3acyl2Gro + UDP | cytosol | 2.4.1.208 | fma:FMG_0874 | -
Udp Glucose Nad 6 Oxidoreductase | H2O + NAD + UDP-glucose → UDPglucuronate + NADH + 4 H+ | cytosol | - | sst:SSUST3_0748 | -
ATP:adenylylsulfate 3'-phosphotransferase | Adenylylselenate + ATP ⇌ 3'-Phosphoadenylylselenate + ADP + H+ | cytosol | 2.7.1.25 | abq:ABAZ39_06030 or gak:X907_0578 or bra:BRADO1063 or pmob:HG718_01310 or rpe:RPE_1761 | -
rxn11637 | NADPH + 3'-Phosphoadenylylselenate ⇌ NADP + Adenosine 3-5-bisphosphate + H+ + Selenite | cytosol | - | - | -
3'(2'),5'-BISPHOSPHATE-NUCLEOTIDASE-RXN | Adenosine 3-5-bisphosphate + H2O → Phosphate + AMP | cytosol | 3.1.3.7 | dal:Dalk_2742 or kst:KSMBR1_2007 or gvg:HMPREF0421_20492 | -
Hydrogen-sulfide:ferredoxin oxidoreductase | 3 H2O + Selenide + 6 Oxidizedferredoxin ⇌ 7 H+ + Selenite + 6 Reducedferredoxin | cytosol | 1.8.7.1 | - | -
Hydrogen selenide:NADP+ oxidoreductase | 3 H2O + 3 NADPH + Selenide ⇌ 3 NADP + 10 H+ + Selenite | cytosol | 1.8.1.2 | - | -
Cyanoglycoside glucohydrolase | Cyanoglycoside + H2O ⇌ Cyanohydrin + D-Glucose | cytosol | 3.2.1.21 | noa:BKM31_32915 | -
B-Galactosidase | D-Glucose + Galactose → LACT + H2O | cytosol | 3.2.1.108, 3.2.1.23 | gvh:HMPREF9231_1385 or gvg:HMPREF0421_21247 or tit:Thit_0052 or alus:STSP2_02529 or lrs:PX52LOC_03356 | -
Atp:L-Selenomethione S-Adenosyltransferase | Selenomethionine + H2O + ATP ⇌ Se-Adenosylselenomethionine + Phosphate + PPi + H+ | cytosol | 2.5.1.6 | gvh:HMPREF9231_0802 or mcu:HMPREF0573_11248 | -
Pled | 2 GTP ⇌ cdiGMP + 2 PPi + 2 H+ | cytosol | 2.7.7.65 | pcay:FRD00_28285 or bmx:BMS_2753 or mbu:Mbur_1899 or gba:J421_2715 or bsed:DN745_08300 or cap:CLDAP_13880 | -
Os03g0599800 protein | UDP-L-arabinofuranose ⇌ UDP-L-arabinose | cytosol | 5.4.99.30 | lacy:A4V08_23345 or gvg:HMPREF0421_20414 | -
Fructokinase | ATP + D-Fructose ⇌ ADP + H+ + D-fructose-6-phosphate | cytosol | 2.7.1.1, 2.7.1.4 | gvh:HMPREF9231_0350 | -
Monocarboxylic acid amide amidohydrolase | Monocarboxylic acid amide + H2O ⇌ Carboxylic acid + NH3 | cytosol | 3.5.1.4 | vei:Veis_0353 or lagg:B0E33_10030 | -
tRNA-guanine:queuine tRNA-ribosyltransferase | Base Q + tRNA guanine ⇌ tRNA queuine + Guanine | cytosol | 2.4.2.29 | gvh:HMPREF9231_0066 | -
R05617_c | 14 Farnesylfarnesylgeraniol + 37 1-4-Dihydroxy-2-naphthoate ⇌ 47 2dmmq7 + 27 CO2 + 14 PPi + 135 H+ | cytosol | - | gvh:HMPREF9231_0993 | -
dTDPglucose 4-epimerase | dTDPglucose ⇌ dTDP-galactose | cytosol | 5.1.3.2 | con:TQ29_09885 or gvg:HMPREF0421_21174 | -
Se-Adenosylselenohomocysteine hydrolase | Se-Adenosylselenohomocysteine + H2O ⇌ Selenohomocysteine + Adenosine | cytosol | 3.3.1.1 | gvg:HMPREF0421_20382 | -
biotin carboxylase | ATP + H2CO3 + Holo-[carboxylase] ⇌ Carboxybiotin-carboxyl-carrier protein + ADP + Phosphate + H+ | cytosol | 6.3.4.14 | gvh:HMPREF9231_0303 | -
ATP:N-acetyl-D-glucosamine 1-phosphotransferase | ATP + N-Acetyl-beta-D-glucosamine ⇌ 2-acetamido-2-deoxy-1-O-phosphonato-alpha-D-glucopyranose + ADP + H+ | cytosol | 2.7.1.162 | mro:MROS_1678 | -
2-dehydro-L-idonate:NADP+ 5-oxidoreductase | 2-Dehydro-D-galactonate + NADP ⇌ 2,5-diketo-D-gluconate + NADPH + H+ | cytosol | 1.1.1.274 | gvg:HMPREF0421_20375 | -
Glucose 6-Phosphate Dehydrogenase (G6P-A) | NADP + 6-O-phosphonato-alpha-D-glucopyranose ⇌ NADPH + H+ + 6-phospho-D-glucono-1-5-lactone | cytosol | 1.1.1.49 | gvg:HMPREF0421_21326 | -
CTP:tRNA cytidylyltransferase | tRNA with a 3' cytidine + CTP ⇌ tRNA with a 3' CC + PPi + H+ | cytosol | 2.7.7.72 | chu:CHU_2535 | -
ATP:tRNA adenylyltransferase | tRNA with a 3' CC + ATP ⇌ tRNA with a 3' CCA end + PPi + H+ | cytosol | 2.7.7.72 | chu:CHU_2535 | -
diacylglycerol kinase (n-C16:0) | 1,2-Diacyl-sn-glycerol dihexadecanoyl + ATP ⇌ 1,2-dihexadecanoyl-sn-glycerol 3-phosphate + ADP | cytosol | 2.7.1.107 | - | -
CDP-Diacylglycerol pyrophostatase (n-C16:0) | CDP-1,2-dihexadecanoylglycerol + H2O ⇌ CMP + H+ + 1,2-dihexadecanoyl-sn-glycerol 3-phosphate | cytosol | 3.6.1.26 | - | -
Phospholipase A1 (phosphatidate, n-C16:0) (periplasm) | H2O + 1,2-dihexadecanoyl-sn-glycerol 3-phosphate ⇌ H+ + Palmitate + 2-hexadecanoyl-sn-glycerol 3-phosphate | cytosol | 3.1.1.32 | - | -
Lysophospholipase L2 (2-acylglycerophosphotidate, n-C16:0) | 2-hexadecanoyl-sn-glycerol 3-phosphate + H2O ⇌ 2 H+ + Glycerol-3-phosphate + Palmitate | cytosol | 3.1.1.5 | - | -
Phosphatidylglycerol synthase (n-C14:0) | CDP-1,2-ditetradecanoylglycerol + Glycerol-3-phosphate ⇌ CMP + Phosphatidylglycerophosphate ditetradecanoyl | cytosol | 2.7.8.5 | - | -
Lipid composition | 0.005 Phosphatidylglycerophosphate ditetradecanoyl + 0.005 Phosphatidylglycerophosphate dihexadecanoyl + 0.005 Phosphatidylglycerol dioctadecanoyl + 0.005 Diglucosyl-1,2 dimyristoylglycerol + 0.005 Monoglucosyl-1,2 dimyristoylglycerol + 0.005 Diglucosyl-1,2 dipalmitoylglycerol + 0.005 Monoglucosyl-1,2 dipalmitoylglycerol → Lipid | cytosol | - | - | -
Phosphatidylglycerol synthase (n-C16:0) | CDP-1,2-dihexadecanoylglycerol + Glycerol-3-phosphate ⇌ CMP + Phosphatidylglycerophosphate dihexadecanoyl | cytosol | 2.7.8.5 | - | -
glycerol-3-phosphate acyltransferase (C14:0) | Glycerol-3-phosphate + Myristoyl-ACP ⇌ 1-tetradecanoyl-sn-glycerol 3-phosphate + ACP | cytosol | 2.3.1.15 | - | -
1-tetradecanoyl-sn-glycerol 3-phosphate O-acyltransferase (n-C14:0) | 1-tetradecanoyl-sn-glycerol 3-phosphate + H+ + Myristoyl-ACP ⇌ 1,2-ditetradecanoyl-sn-glycerol 3-phosphate + ACP | cytosol | 2.3.1.51 | - | -
CDP-Diacylglycerol pyrophostatase (n-C14:0) | CDP-1,2-ditetradecanoylglycerol + H2O ⇌ 1,2-ditetradecanoyl-sn-glycerol 3-phosphate + CMP + H+ | cytosol | 3.6.1.26 | - | -
diacylglycerol kinase (n-C14:0) | ATP + 1,2-Diacyl-sn-glycerol ditetradecanoyl ⇌ ADP + 1,2-ditetradecanoyl-sn-glycerol 3-phosphate | cytosol | 2.7.1.107 | - | -
UTP:Sedoheptulose 7-phosphate 1-phosphotransferase | UTP + Sedoheptulose7-phosphate ⇌ UDP + H+ + Sedoheptulose 1,7-bisphosphate | cytosol | 2.7.1.11 | - | -
aminopeptidase (pro-gly) | L-Prolinylglycine + H2O → Glycine + 2 H+ + L-Proline | cytosol | 3.4.11.2 | - | -
acyl carrier protein synthase, mitochondrial | H2O + CoA → Adenosine 3-5-bisphosphate + 2 H+ + Phosphopantetheine | cytosol | - | - | -
UDP-N-acetylmuramate:L-alanyl-gamma-D-glutamyl-meso-diaminopimelate-D-alanine ligase | L-alanine-D-glutamate-meso-2,6-diaminoheptanedioate-D-alanine + ATP + UDP-MurNAc ⇌ UDP-N-acetylmuramoyl-L-alanyl-D-gamma-glutamyl-meso-2,6-diaminopimelate-D-alanine + ADP + Phosphate + H+ | cytosol | - | - | -
UDP-N-acetylmuramoyl-L-alanyl-D-gamma-glutamyl-meso-2,6-diaminopimelate-D-alanine L,D-carboxypeptidase | UDP-N-acetylmuramoyl-L-alanyl-D-gamma-glutamyl-meso-2,6-diaminopimelate-D-alanine + H2O ⇌ D-Alanine + UDP-N-acetylmuramoyl-L-alanyl-D-gamma-glutamyl-meso-2-6-diaminopimelate | cytosol | - | - | -
fatty-acid--CoA ligase (n-C24:0), peroxisomal | tetracosanoate + ATP + CoA → Lignoceroyl-CoA + PPi + AMP + H+ | cytosol | - | - | -
fatty acid oxidation (tetradecansoyl-CoA), peroxisomal | 3 H2O + 3 NAD + 3 O2 + 3 CoA + Lignoceroyl-CoA ⇌ 3 NADH + 3 Acetyl-CoA + 3 H2O2 + 3 H+ + strcoa | cytosol | - | - | -
Fatty acid oxidation (double bond on odd num. carbon), peroxisomal | Tetradecenoyl-CoA + 6 H2O + 6 NAD + 5 O2 + 6 CoA ⇌ 6 NADH + 7 Acetyl-CoA + 5 H2O2 + 7 H+ | cytosol | - | - | -
Peptidoglycan synthesis | Undecaprenyl-diphospho-N-acetylmuramoyl-(N-acetylglucosamine)-L-alanyl-gamma-D-glutamyl-L-lysyl-D-alanyl-D-alanine + Undecaprenyl-diphospho-N-acetylmuramoyl--N-acetylglucosamine-L-ala-D-glu-meso-2-6-diaminopimeloyl-D-ala-D-ala + 4 ATP + H2O → generic peptidoglycan (mass) + Bactoprenyl diphosphate + 0.5 D-Alanine + 4 ADP + 4 Phosphate | cytosol | - | - | -
undecaprenyl-diphosphate synthase | (E,E,E,E,E,E,E,Z,Z) Decaprenyl diphosphate + Isopentenyldiphosphate ⇌ PPi + H+ + Bactoprenyl diphosphate | cytosol | - | - | -
Gram positive cell wall biosynthesis | 0.05 Teichoic acid + 1.5 generic peptidoglycan (mass) → Cell Wall polymer | cytosol | - | - | -
RNA transcription | 0.5 CTP + 0.5 UTP + 2 ATP + 0.5 GTP + H2O → RNA transcription + 2 ADP + 2 Phosphate + PPi | cytosol | - | - | -
rxn11511 | Fructoselysine 6-phosphate + H2O ⇌ L-Lysine + D-glucose-6-phosphate | cytosol | 3.5.-.- | - | -
Protoporphyrinogen oxidase | 3 O2 + 6 H+ + ProtoporphyrinogenIX ⇌ 6 H2O + Protoporphyrin | cytosol | 1.3.3.4 | - | -
protoporphyrinogen oxidase anaerobic | ProtoporphyrinogenIX ⇌ 6 H+ + Protoporphyrin | cytosol | - | - | -
5',5'''-P-1,P-4-tetraphosphate phosphorylase | ADP + GTP + H+ ⇌ H2O + Phosphate + AppppA | cytosol | - | - | -
DNA replication | dATP + 0.5 dCTP + TTP + 0.5 dGTP + 4 ATP + H2O → DNA replication + 4 ADP + 4 Phosphate + PPi | cytosol | - | - | -
palmitoyl-UDP-glucosyltransferase (monoglucosyl) | UDP-glucose + 1,2-Diacyl-sn-glycerol dihexadecanoyl ⇌ UDP + Monoglucosyl-1,2 dipalmitoylglycerol | cytosol | - | - | -
palmitoyl-UDP-glucosyltransferase (diglucosyl) | Monoglucosyl-1,2 dipalmitoylglycerol + UDP-glucose ⇌ Diglucosyl-1,2 dipalmitoylglycerol + UDP | cytosol | - | - | -
Teichoic acid biosynthesis | CDPglycerol + N-Acetyl-beta-D-mannosaminyl-1,4-N-acetyl-D- glucosaminyldiphosphoundecaprenol → Teichoic acid + CMP | cytosol | - | - | -
myristoyl-UDP-glucosyltransferase (monoglucosyl) | 1,2-Diacyl-sn-glycerol ditetradecanoyl + UDP-glucose ⇌ UDP + Monoglucosyl-1,2 dimyristoylglycerol | cytosol | - | - | -
myristoyl-UDP-glucosyltransferase (diglucosyl) | UDP-glucose + Monoglucosyl-1,2 dimyristoylglycerol ⇌ UDP + Diglucosyl-1,2 dimyristoylglycerol | cytosol | - | - | -
Nicotinate Nucleotide Pyrophosphate Phosphoribosyltransferase Carboxylating | H+ + 5 PRPP + 3 Quinolinate → 6 PPi + 13 CO + 3 Nicotinate ribonucleotide | cytosol | - | - | -
Sodium Pump | 3 Na+ [extracellular] + H2O [extracellular] + ATP [cytosol] + 2 K+ [extracellular] ⇌ 3 Na+ [cytosol] + ADP [cytosol] + Phosphate [cytosol] + H+ [cytosol] + 2 K+ [cytosol] | several | 3.6.3.9, 7.2.2.l | - | -
Decaprenyl diphosphate synthase | 7 Isopentenyldiphosphate + Farnesyldiphosphate ⇌ 7 PPi + 7 H+ + (E,E,E,E,E,E,E,Z,Z) Decaprenyl diphosphate | cytosol | - | - | -
Phospholipase A1 (phosphatidylglycerol, n-C18:0) (periplasm) | H2O + Phosphatidylglycerol dioctadecanoyl ⇌ H+ + ocdca + 2-Acyl-sn-glycero-3-phosphoglycerol octadecanoyl | cytosol | 3.1.1.32 | - | -
Lysophospholipase L2 (2-acylglycerophosphoglycerol, n-C18:0) | 2-Acyl-sn-glycero-3-phosphoglycerol octadecanoyl + H2O ⇌ H+ + ocdca + Glycerophosphoglycerol | cytosol | 3.1.1.5 | - | -
L-Aspartate:ammonia ligase (ADP-forming) | ATP + NH3 + L-Aspartate → L-Asparagine + ADP + Phosphate + H+ | cytosol | 6.3.1.4 | - | -
(E)-Octaprenyl-Diphosphate:Isopentenyl-Diphosphate Octaprenyltranstransferase | Isopentenyldiphosphate + Farnesylfarnesylgeraniol → Solanesyl diphosphate + PPi + H+ | cytosol | 2.5.1.-, 2.5.1.84, 2.5.1.85 | - | -
OPPSYN-RXN | Solanesyl diphosphate + Isopentenyldiphosphate → PPi + H+ + (2E,6E,10E,14E,18E,22E,26E,30E,34E)-3,7,11,15,19,23,27,31,35,39-decamethyltetraconta-2,6,10,14,18,22,26,30,34,38-decaen-1-yl diphosphate | cytosol | 2.5.1.- | - | -
undecaprenyl-diphosphate synthase | (2E,6E,10E,14E,18E,22E,26E,30E,34E)-3,7,11,15,19,23,27,31,35,39-decamethyltetraconta-2,6,10,14,18,22,26,30,34,38-decaen-1-yl diphosphate + Isopentenyldiphosphate → PPi + H+ + Bactoprenyl diphosphate | cytosol | - | - | -
rxn41785_c | 2 Oxidized-ferredoxins + NAD + 2 Formate ⇌ 2 Reduced-ferredoxins + NADH + 2 CO2 + H+ | cytosol | 1.17.1.11 | - | -
rxn41598_c | 40 H2O + 40 ATP + N2 + 12 Reduced-ferredoxins ⇌ 40 ADP + 40 Phosphate + 2 NH3 + 26 H+ + 3 H2 + 12 Oxidized-ferredoxins | cytosol | 1.18.6.2 | - | -